AGORA2 Escherichia coli KTE172: genome-scale metabolic model of Escherichia coli KTE172 (version 2.01)
AGORA2 reconstructs the metabolism of human-associated microbes: drafts from KBase/ModelSEED refined with the DEMETER pipeline (Heinken et al. 2023, PMID 36658342).

The model has 3065 reactions, 2546 metabolites and 929 genes. Metabolites by compartment: cytosol 1484, extracellular space 531, periplasm 531.

Subsystems (reactions, genes):
- Transport, periplasmatic: 1086, 0
- Exchange/demand reaction: 548, 103
- Glycerophospholipid metabolism: 191, 29
- Drug metabolism: 185, 4
- Fatty acid synthesis: 119, 9
- Nucleotide interconversion: 76, 48
- Reactions with no subsystem: 37, 13
- Arginine and proline metabolism: 36, 30
- Cell wall biosynthesis: 36, 24
- Glycolysis/gluconeogenesis: 32, 40
- Lipopolysaccharide biosynthesis: 30, 23
- Valine, leucine, and isoleucine metabolism: 29, 29
- Pentose phosphate pathway: 28, 25
- Ubiquinone and other terpenoid-quinone biosynthesis: 24, 18
- Citric acid cycle: 24, 38
- Folate metabolism: 24, 20
- Pyruvate metabolism: 23, 35
- Pyrimidine synthesis: 23, 17
- Phenylalanine metabolism: 22, 26
- Methionine and cysteine metabolism: 20, 22
- Glycine, serine, alanine, and threonine metabolism: 20, 24
- Peptide metabolism: 18, 8
- Starch and sucrose metabolism: 18, 15
- NAD metabolism: 18, 17
- Fructose and mannose metabolism: 18, 19
- Biotin metabolism: 17, 9
- Pentose and glucuronate interconversions: 16, 17
- Purine catabolism: 15, 17
- Vitamin B12 metabolism: 15, 13
- Terpenoid backbone biosynthesis: 15, 9
- Tyrosine metabolism: 14, 15
- Vitamin B6 metabolism: 14, 13
- Vitamin B2 metabolism: 14, 14
- Aminosugar metabolism: 13, 12
- Purine synthesis: 13, 12
- Thiamine metabolism: 13, 14
- Histidine metabolism: 13, 10
- Glyoxylate and dicarboxylate metabolism: 13, 20
- CoA synthesis: 12, 11
- Pyrimidine catabolism: 12, 8
- Propanoate metabolism: 11, 14
- Lysine metabolism: 10, 12
- Glutamate metabolism: 10, 18
- Tryptophan metabolism: 10, 14
- Fatty acid oxidation: 10, 8
- Alanine and aspartate metabolism: 10, 14
- Galactose metabolism: 10, 11
- Heme synthesis: 9, 8
- Glutathione metabolism: 8, 13
- Butanoate metabolism: 7, 9
- Urea cycle: 7, 9
- Sulfur metabolism: 7, 9
- Ascorbate and aldarate metabolism: 6, 4
- Nitrogen metabolism: 6, 3
- Unassigned: 5, 4
- Nucleotide salvage pathway: 4, 4
- Others: 4, 4
- Cholesterol metabolism: 4, 3
- Tetrahydrobiopterin metabolism: 3, 2
- Plant polysaccharide degradation: 3, 1
- Inositol phosphate metabolism: 3, 1
- ROS detoxification: 3, 6
- Aminobenzoate degradation: 2, 2
- Methane metabolism: 2, 2
- Beta-alanine metabolism: 2, 2
- Biosynthesis of siderophore group nonribosomal peptides: 2, 2
- Nucleotide sugar metabolism: 2, 6
- tRNA Charging: 2, 2
- Carbon fixation pathways in prokaryotes: 1, 2
- Transport, extracellular: 1, 0
- Benzoate degradation: 1, 1
- Heparan sulfate degradation: 1, 1
- Miscellaneous: 1, 2
- Squalene and cholesterol synthesis: 1, 1
- Oxidative phosphorylation: 1, 1
- Selenoamino acid metabolism: 1, 1
- Naphthalene degradation: 1, 3